A KEGG organism pathway
Organism: Treponema pallidum subsp. pallidum Mexico A (Prokaryotes > Bacteria > Spirochaetota > Treponema)
Projected from a reference pathway through KEGG orthologs, so not all of it need apply to this organism.

[Reactions]
  Phenylpyruvate <=> L-Phenylalanine. L-Phenylalanine + 2-Oxoglutarate <=> Phenylpyruvate + L-Glutamate (R00694, EC 2.6.1.1). Catalysed by aspartate aminotransferase: TPAMA_0223.
  3-(4-Hydroxyphenyl)pyruvate <=> L-Tyrosine. L-Tyrosine + 2-Oxoglutarate <=> 3-(4-Hydroxyphenyl)pyruvate + L-Glutamate (R00734, EC 2.6.1.1). Catalysed by aspartate aminotransferase: TPAMA_0223.

This pathway is Phenylalanine, tyrosine and tryptophan biosynthesis - Treponema pallidum subsp. pallidum Mexico A.
KEGG pathway tpo00400
Class: Metabolism > Amino acid metabolism
